Pathway: Carbon metabolism - Legionella pneumophila subsp. pneumophila Philadelphia 1 (serogroup 1)
KEGG pathway lpn01200
Organism: Legionella pneumophila subsp. pneumophila Philadelphia 1 (serogroup 1) (Prokaryotes > Bacteria > other Gammaproteobacteria > Legionella)
Projected from a reference pathway through KEGG orthologs, so not all of it need apply to this organism.
Class: Pathway map

Carbon metabolism is the most basic aspect of life. This map presents an overall view of central carbon metabolism, where the number of carbons is shown for each compound denoted by a circle, excluding a cofactor (CoA, CoM, THF, or THMPT) that is replaced by an asterisk. The map contains carbon utilization pathways of glycolysis (map00010), pentose phosphate pathway (map00030), and citrate cycle (map00020), and six known carbon fixation pathways (map00710 and map00720) as well as some pathways of methane metabolism (map00680). The six carbon fixation pathways are: (1) reductive pentose phosphate cycle (Calvin cycle) in plants and cyanobacteria that perform oxygenic photosynthesis, (2) reductive citrate cycle in photosynthetic green sulfur bacteria and some chemolithoautotrophs, (3) 3-hydroxypropionate bi-cycle in photosynthetic green nonsulfur bacteria, two variants of 4-hydroxybutyrate pathways in Crenarchaeota called (4) hydroxypropionate-hydroxybutyrate cycle and (5) dicarboxylate-hydroxybutyrate cycle, and (6) reductive acetyl-CoA pathway in methanogenic bacteria.

Glycolysis (Embden-Meyerhof pathway), glucose => pyruvate (module M00001, complete in this genome)
1) alpha-D-Glucose => alpha-D-Glucose 6-phosphate. ATP + alpha-D-Glucose <=> ADP + alpha-D-Glucose 6-phosphate (R01786, EC 2.7.1.2). Catalysed by glucokinase: glk (lpg0419).
2) alpha-D-Glucose 6-phosphate <=> D-Fructose 6-phosphate (R13199, EC 5.3.1.9). Catalysed by glucose-6-phosphate isomerase: pgi (lpg0759).
3) D-Fructose 6-phosphate => D-Fructose 1,6-bisphosphate. ATP + D-Fructose 6-phosphate <=> ADP + D-Fructose 1,6-bisphosphate (R00756, EC 2.7.1.11). Catalysed by ATP-dependent phosphofructokinase / diphosphate-dependent phosphofructokinase: lpg1913.
4) D-Fructose 1,6-bisphosphate <=> Glycerone phosphate + D-Glyceraldehyde 3-phosphate (R01068, EC 4.1.2.13). Catalysed by fructose-bisphosphate aldolase, class I: lpg0470.
5) Glycerone phosphate <=> D-Glyceraldehyde 3-phosphate. D-Glyceraldehyde 3-phosphate <=> Glycerone phosphate (R01015, EC 5.3.1.1). Catalysed by triosephosphate isomerase (TIM): tpiA (lpg2792).
6) D-Glyceraldehyde 3-phosphate <=> 3-Phospho-D-glyceroyl phosphate. D-Glyceraldehyde 3-phosphate + Orthophosphate + NAD+ <=> 3-Phospho-D-glyceroyl phosphate + NADH + H+ (R01061, EC 1.2.1.12). Catalysed by glyceraldehyde 3-phosphate dehydrogenase (phosphorylating): gap (lpg0138).
7) 3-Phospho-D-glyceroyl phosphate <=> 3-Phospho-D-glycerate. ATP + 3-Phospho-D-glycerate <=> ADP + 3-Phospho-D-glyceroyl phosphate (R01512, EC 2.7.2.3). Catalysed by phosphoglycerate kinase: pgk (lpg0137).
8) 3-Phospho-D-glycerate <=> 2-Phospho-D-glycerate. 2-Phospho-D-glycerate <=> 3-Phospho-D-glycerate (R01518, EC 5.4.2.12). Catalysed by 2,3-bisphosphoglycerate-independent phosphoglycerate mutase: pgm (lpg0501).
9) 2-Phospho-D-glycerate <=> Phosphoenolpyruvate. 2-Phospho-D-glycerate <=> Phosphoenolpyruvate + H2O (R00658, EC 4.2.1.11). Catalysed by enolase 1/2/3: eno (lpg2037).
10) Phosphoenolpyruvate => Pyruvate. ATP + Pyruvate <=> ADP + Phosphoenolpyruvate (R00200, EC 2.7.1.40). Catalysed by pyruvate kinase: pykA (lpg0136).

Citrate cycle (TCA cycle, Krebs cycle) (module M00009, complete in this genome)
1) Acetyl-CoA + Oxaloacetate <=> Citrate. Citrate + CoA <=> Acetyl-CoA + H2O + Oxaloacetate (R00351, EC 2.3.3.1, 2.3.3.5). Catalysed by citrate synthase: gltA (lpg1415); 2-methylcitrate synthase: lpg1530.
2) Citrate => Isocitrate. Citrate <=> cis-Aconitate + H2O (R01325, EC 4.2.1.3). Catalysed by aconitate hydratase: acnA (lpg1690). Then: Isocitrate <=> cis-Aconitate + H2O (R01900, EC 4.2.1.3). Catalysed by aconitate hydratase: acnA. Alternatively: Citrate <=> Isocitrate (R01324, EC 4.2.1.3). Catalysed by aconitate hydratase: acnA.
3) Isocitrate => 2-Oxoglutarate. Isocitrate + NADP+ <=> Oxalosuccinate + NADPH + H+ (R01899, EC 1.1.1.42). Catalysed by isocitrate dehydrogenase: icd (lpg0816). Then: Oxalosuccinate <=> 2-Oxoglutarate + CO2 (R00268, EC 1.1.1.42). Catalysed by isocitrate dehydrogenase: icd. Alternatively: Isocitrate + NADP+ <=> 2-Oxoglutarate + CO2 + NADPH + H+ (R00267, EC 1.1.1.42). Catalysed by isocitrate dehydrogenase: icd.
4) 2-Oxoglutarate + Enzyme N6-(lipoyl)lysine => [Dihydrolipoyllysine-residue succinyltransferase] S-succinyldihydrolipoyllysine. 2-Oxoglutarate + Thiamin diphosphate <=> 3-Carboxy-1-hydroxypropyl-ThPP + CO2 (R00621, EC 1.2.4.2). Catalysed by 2-oxoglutarate dehydrogenase E1 component: sucA (lpg0532). Then: 3-Carboxy-1-hydroxypropyl-ThPP + Enzyme N6-(lipoyl)lysine <=> [Dihydrolipoyllysine-residue succinyltransferase] S-succinyldihydrolipoyllysine + Thiamin diphosphate (R03316, EC 1.2.4.2). Catalysed by 2-oxoglutarate dehydrogenase E1 component: sucA. Alternatively: 2-Oxoglutarate + Enzyme N6-(lipoyl)lysine <=> [Dihydrolipoyllysine-residue succinyltransferase] S-succinyldihydrolipoyllysine + CO2 (R01700, EC 1.2.4.2). Catalysed by 2-oxoglutarate dehydrogenase E1 component: sucA.
5) [Dihydrolipoyllysine-residue succinyltransferase] S-succinyldihydrolipoyllysine => Succinyl-CoA + Enzyme N6-(dihydrolipoyl)lysine. Succinyl-CoA + Enzyme N6-(dihydrolipoyl)lysine <=> CoA + [Dihydrolipoyllysine-residue succinyltransferase] S-succinyldihydrolipoyllysine (R02570, EC 2.3.1.61). Catalysed by 2-oxoglutarate dehydrogenase E2 component (dihydrolipoamide succinyltransferase): sucB (lpg0533).
6) Enzyme N6-(dihydrolipoyl)lysine => Enzyme N6-(lipoyl)lysine. Enzyme N6-(dihydrolipoyl)lysine + NAD+ <=> Enzyme N6-(lipoyl)lysine + NADH + H+ (R07618, EC 1.8.1.4). Catalysed by dihydrolipoyl dehydrogenase: lpdA (lpg1502).
- Alternative to steps 4-5: 2-Oxoglutarate <=> Succinyl-CoA. 2 Reduced ferredoxin + Succinyl-CoA + CO2 + 2 H+ <=> 2 Oxidized ferredoxin + 2-Oxoglutarate + CoA (R01197, EC 1.2.7.11, 1.2.7.3). Catalysed by 2-oxoglutarate/2-oxoacid ferredoxin oxidoreductase subunit alpha: lpg0947; 2-oxoglutarate/2-oxoacid ferredoxin oxidoreductase subunit beta: korB (lpg0948).
7) Succinyl-CoA <=> Succinate. ATP + Succinate + CoA <=> ADP + Orthophosphate + Succinyl-CoA (R00405, EC 6.2.1.5). Catalysed by succinyl-CoA synthetase alpha subunit: sucD (lpg0535); succinyl-CoA synthetase beta subunit: sucC (lpg0534).
8) Succinate <=> Fumarate. Quinone + Succinate <=> Hydroquinone + Fumarate (R02164, EC 1.3.5.1). Catalysed by succinate dehydrogenase flavoprotein subunit: sdhA (lpg0530); succinate dehydrogenase iron-sulfur subunit: sdhB (lpg0531); succinate dehydrogenase cytochrome b subunit: sdhC (lpg0528); succinate dehydrogenase membrane anchor subunit: sdhD (lpg0529).
9) Fumarate <=> (S)-Malate. (S)-Malate <=> Fumarate + H2O (R01082, EC 4.2.1.2). Catalysed by fumarate hydratase, class II: fum (lpg2937).
10) (S)-Malate <=> Oxaloacetate. (S)-Malate + NAD+ <=> Oxaloacetate + NADH + H+ (R00342, EC 1.1.1.37). Catalysed by malate dehydrogenase: mdh (lpg2352).

Methylcitrate cycle (module M00982, complete in this genome)
1) Oxaloacetate + Propanoyl-CoA <=> 2-Methylcitrate. 2-Methylcitrate + CoA <=> Propanoyl-CoA + Oxaloacetate + H2O (R00931, EC 2.3.3.5). Catalysed by 2-methylcitrate synthase: lpg1530.
2) 2-Methylcitrate => 2-Methyl-trans-aconitate. Reaction R11263. No gene is listed for this step.
3) 2-Methyl-trans-aconitate => (Z)-But-2-ene-1,2,3-tricarboxylate. Reaction R11264. No gene is listed for this step.
- Alternative to steps 2-3: 2-Methylcitrate => (Z)-But-2-ene-1,2,3-tricarboxylate. 2-Methylcitrate <=> (Z)-But-2-ene-1,2,3-tricarboxylate + H2O (R04424, EC 4.2.1.79). Catalysed by 2-methylcitrate dehydratase: prpD (lpg1529).
4) (Z)-But-2-ene-1,2,3-tricarboxylate <=> (2S,3R)-3-Hydroxybutane-1,2,3-tricarboxylate. (2S,3R)-3-Hydroxybutane-1,2,3-tricarboxylate <=> (Z)-But-2-ene-1,2,3-tricarboxylate + H2O (R04425, EC 4.2.1.99). Catalysed by aconitate hydratase A / 2-methylisocitrate dehydratase: acnA.
5) (2S,3R)-3-Hydroxybutane-1,2,3-tricarboxylate <=> Succinate. (2S,3R)-3-Hydroxybutane-1,2,3-tricarboxylate <=> Pyruvate + Succinate (R00409, EC 4.1.3.30). Catalysed by methylisocitrate lyase: lpg0052.
6) Succinate <=> Fumarate. Reaction R02164 (sdhA, sdhB, sdhC, sdhD), as in step 8 of module M00009.
7) Fumarate <=> (S)-Malate. Reaction R01082 (fum), as in step 9 of module M00009.
8) (S)-Malate <=> Oxaloacetate. Reaction R00342 (mdh), as in step 10 of module M00009.

Entner-Doudoroff pathway, glucose-6P => glyceraldehyde-3P + pyruvate (module M00008, complete in this genome)
1) beta-D-Glucose 6-phosphate => D-Glucono-1,5-lactone 6-phosphate. beta-D-Glucose 6-phosphate + NADP+ <=> D-Glucono-1,5-lactone 6-phosphate + NADPH + H+ (R02736, EC 1.1.1.363, 1.1.1.49). Catalysed by glucose-6-phosphate 1-dehydrogenase: zwf (lpg0416).
2) D-Glucono-1,5-lactone 6-phosphate => 6-Phospho-D-gluconate. D-Glucono-1,5-lactone 6-phosphate + H2O <=> 6-Phospho-D-gluconate (R02035, EC 3.1.1.31). Catalysed by 6-phosphogluconolactonase: pgl (lpg0417).
3) 6-Phospho-D-gluconate => 2-Dehydro-3-deoxy-6-phospho-D-gluconate. 6-Phospho-D-gluconate <=> 2-Dehydro-3-deoxy-6-phospho-D-gluconate + H2O (R02036, EC 4.2.1.12). Catalysed by phosphogluconate dehydratase: edd (lpg0418).
4) 2-Dehydro-3-deoxy-6-phospho-D-gluconate <=> D-Glyceraldehyde 3-phosphate + Pyruvate (R05605, EC 4.1.2.14). Catalysed by 2-dehydro-3-deoxyphosphogluconate aldolase / (4S)-4-hydroxy-2-oxoglutarate aldolase: eda (lpg0420), eda (lpg0939).

Glycine cleavage system (module M00621, complete in this genome)
1) Glycine + Lipoylprotein <=> [Protein]-S8-aminomethyldihydrolipoyllysine + CO2 (R03425, EC 1.4.4.2). Catalysed by glycine cleavage system P protein (glycine dehydrogenase) subunit 1: lpg0116; glycine cleavage system P protein (glycine dehydrogenase) subunit 2: lpg0114.
2) [Protein]-S8-aminomethyldihydrolipoyllysine + Tetrahydrofolate <=> Dihydrolipoylprotein + 5,10-Methylenetetrahydrofolate + Ammonia (R04125, EC 2.1.2.10). Catalysed by glycine cleavage system T protein (aminomethyltransferase): gcvT1 (lpg0118).
3) Dihydrolipoylprotein => Lipoylprotein. Dihydrolipoylprotein + NAD+ <=> Lipoylprotein + NADH + H+ (R03815, EC 1.8.1.4). Catalysed by dihydrolipoyl dehydrogenase: lpdA.
4) From the substrate of step 2: Glycine + Tetrahydrofolate => Ammonia + 5,10-Methylenetetrahydrofolate. Glycine + Tetrahydrofolate + NAD+ <=> 5,10-Methylenetetrahydrofolate + Ammonia + CO2 + NADH + H+ (R01221, EC 1.4.1.27). Catalysed by glycine cleavage system P protein (glycine dehydrogenase) subunit 1: lpg0116; glycine cleavage system P protein (glycine dehydrogenase) subunit 2: lpg0114; dihydrolipoyl dehydrogenase: lpdA; glycine cleavage system T protein (aminomethyltransferase): gcvT1; glycine cleavage system H protein: gcvH (lpg0117).

Phosphate acetyltransferase-acetate kinase pathway, acetyl-CoA => acetate (module M00579, complete in this genome)
1) Acetyl-CoA <=> Acetyl phosphate. Acetyl-CoA + Orthophosphate <=> CoA + Acetyl phosphate (R00230, EC 2.3.1.8). Catalysed by phosphate acetyltransferase: lpg2261.
2) Acetyl phosphate <=> Acetate. ATP + Acetate <=> ADP + Acetyl phosphate (R00315, EC 2.7.2.1). Catalysed by acetate kinase: ackA2 (lpg2262).

Reductive citrate cycle (Arnon-Buchanan cycle) (module M00173, partly present)
1) Acetyl-CoA <=> Pyruvate. 2 Reduced ferredoxin + Acetyl-CoA + CO2 + 2 H+ <=> 2 Oxidized ferredoxin + Pyruvate + CoA (R01196, EC 1.2.7.11). Catalysed by 2-oxoglutarate/2-oxoacid ferredoxin oxidoreductase subunit alpha: lpg0947; 2-oxoglutarate/2-oxoacid ferredoxin oxidoreductase subunit beta: korB.
2) Pyruvate => Phosphoenolpyruvate. ATP + Pyruvate + H2O <=> AMP + Phosphoenolpyruvate + Orthophosphate (R00199, EC 2.7.9.2). Catalysed by pyruvate, water dikinase: lpg0805.
3) Phosphoenolpyruvate => Oxaloacetate. Orthophosphate + Oxaloacetate <=> H2O + Phosphoenolpyruvate + CO2 (R00345, EC 4.1.1.31). Catalysed by phosphoenolpyruvate carboxylase: capP (lpg1607).
- Alternative to steps 2-3: Pyruvate => Oxaloacetate. ATP + Pyruvate + HCO3- <=> ADP + Orthophosphate + Oxaloacetate (R00344, EC 6.4.1.1). Catalysed by pyruvate carboxylase subunit A: lpg2664; pyruvate carboxylase subunit B: lpg0466.
4) Oxaloacetate <=> (S)-Malate. Reaction R00342 (mdh), as in step 10 of module M00009.
5) (S)-Malate <=> Fumarate. Reaction R01082 (fum), as in step 9 of module M00009.
6) Fumarate <=> Succinate. Reaction R02164 (sdhA, sdhB, sdhC, sdhD), as in step 8 of module M00009.
7) Succinate <=> Succinyl-CoA. Reaction R00405 (sucD, sucC), as in step 7 of module M00009.
8) Succinyl-CoA <=> 2-Oxoglutarate. Reaction R01197 (lpg0947, korB), as in the alternative to steps 4-5 of module M00009.
9) 2-Oxoglutarate <=> Isocitrate. Reaction R00267 (icd), as in step 3 of module M00009.
10) Isocitrate => cis-Aconitate. Reaction R01900 (acnA), as in step 2 of module M00009.
11) cis-Aconitate => Citrate. Reaction R01325 (acnA), as in step 2 of module M00009.
12) Citrate => (3S)-Citryl-CoA. Reaction R01322. No gene is listed for this step.
13) (3S)-Citryl-CoA => Oxaloacetate + Acetyl-CoA. Reaction R00354. No gene is listed for this step.

Reductive pentose phosphate cycle (Calvin cycle) (module M00165, partly present)
1) CO2 + D-Ribulose 1,5-bisphosphate => 3-Phospho-D-glycerate. Reaction R00024. No gene is listed for this step.
2) 3-Phospho-D-glycerate <=> 3-Phospho-D-glyceroyl phosphate. Reaction R01512 (pgk), as in step 7 of module M00001.
3) 3-Phospho-D-glyceroyl phosphate <=> D-Glyceraldehyde 3-phosphate. Reaction R01061 (gap), as in step 6 of module M00001.
4) D-Glyceraldehyde 3-phosphate <=> Glycerone phosphate. Reaction R01015 (tpiA), as in step 5 of module M00001.
5) D-Glyceraldehyde 3-phosphate + Glycerone phosphate <=> D-Fructose 1,6-bisphosphate. Reaction R01068 (lpg0470), as in step 4 of module M00001.
6) D-Fructose 1,6-bisphosphate => D-Fructose 6-phosphate. Reaction R00762. No gene is listed for this step.
7) D-Fructose 6-phosphate + D-Glyceraldehyde 3-phosphate <=> D-Erythrose 4-phosphate + D-Xylulose 5-phosphate (R01067, EC 2.2.1.1). Catalysed by transketolase: tktA (lpg0139).
8) D-Erythrose 4-phosphate + Glycerone phosphate => Sedoheptulose 1,7-bisphosphate. Sedoheptulose 1,7-bisphosphate <=> Glycerone phosphate + D-Erythrose 4-phosphate (R01829, EC 4.1.2.13). Catalysed by fructose-bisphosphate aldolase, class I: lpg0470.
9) From the product of step 7: D-Erythrose 4-phosphate + D-Fructose 6-phosphate <=> Sedoheptulose 7-phosphate + D-Glyceraldehyde 3-phosphate. Reaction R08575. No gene is listed for this step.
10) From the product of step 8: Sedoheptulose 1,7-bisphosphate => Sedoheptulose 7-phosphate. Reaction R01845. No gene is listed for this step.
11) Sedoheptulose 7-phosphate + D-Glyceraldehyde 3-phosphate <=> D-Ribose 5-phosphate + D-Xylulose 5-phosphate (R01641, EC 2.2.1.1). Catalysed by transketolase: tktA.
12) D-Ribose 5-phosphate <=> D-Ribulose 5-phosphate (R01056, EC 5.3.1.6). Catalysed by ribose 5-phosphate isomerase A: rpiA (lpg0094).
13) From the product of step 11: D-Xylulose 5-phosphate <=> D-Ribulose 5-phosphate. D-Ribulose 5-phosphate <=> D-Xylulose 5-phosphate (R01529, EC 5.1.3.1). Catalysed by ribulose-phosphate 3-epimerase: rpe (lpg0664).
14) D-Ribulose 5-phosphate => D-Ribulose 1,5-bisphosphate. Reaction R01523. No gene is listed for this step.

Further reactions
- Acetyl-CoA => Malonyl-CoA. ATP + Acetyl-CoA + HCO3- <=> ADP + Orthophosphate + Malonyl-CoA (R00742, EC 6.4.1.2). Catalysed by acetyl-CoA carboxylase, biotin carboxylase subunit: accC (lpg0462); acetyl-CoA carboxylase carboxyl transferase subunit alpha: accA (lpg0785); acetyl-CoA carboxylase carboxyl transferase subunit beta: accD (lpg1341); acetyl-CoA carboxylase biotin carboxyl carrier protein: lpg0463.
- 3-Hydroxypropionyl-CoA => Propenoyl-CoA. 3-Hydroxypropionyl-CoA <=> Propenoyl-CoA + H2O (R03045, EC 4.2.1.17). Catalysed by 3-hydroxyacyl-CoA dehydrogenase / enoyl-CoA hydratase / 3-hydroxybutyryl-CoA epimerase: yfcX (lpg1596).
- Crotonoyl-CoA <=> (S)-3-Hydroxybutanoyl-CoA. (S)-3-Hydroxybutanoyl-CoA <=> Crotonoyl-CoA + H2O (R03026, EC 4.2.1.150, 4.2.1.17). Catalysed by short-chain-enoyl-CoA hydratase: lpg0869; 3-hydroxyacyl-CoA dehydrogenase / enoyl-CoA hydratase / 3-hydroxybutyryl-CoA epimerase: yfcX.
- (S)-3-Hydroxybutanoyl-CoA <=> Acetoacetyl-CoA. (S)-3-Hydroxybutanoyl-CoA + NAD+ <=> Acetoacetyl-CoA + NADH + H+ (R01975, EC 1.1.1.35). Catalysed by 3-hydroxyacyl-CoA dehydrogenase / enoyl-CoA hydratase / 3-hydroxybutyryl-CoA epimerase: yfcX; 3-hydroxyacyl-CoA dehydrogenase: fadB (lpg1352).
- Acetoacetyl-CoA <=> Acetyl-CoA. 2 Acetyl-CoA <=> CoA + Acetoacetyl-CoA (R00238, EC 2.3.1.9). Catalysed by acetyl-CoA C-acetyltransferase: lpg1597, atoB (lpg1825).
- Acetoacetyl-CoA <=> (R)-3-Hydroxybutanoyl-CoA. (R)-3-Hydroxybutanoyl-CoA + NADP+ <=> Acetoacetyl-CoA + NADPH + H+ (R01977, EC 1.1.1.36). Catalysed by acetoacetyl-CoA reductase: phaB (lpg0560), phaB (lpg0561), phaB (lpg1059).
- Glycine => L-Serine. 5,10-Methylenetetrahydrofolate + Glycine + H2O <=> Tetrahydrofolate + L-Serine (R00945, EC 2.1.2.1). Catalysed by glycine hydroxymethyltransferase: glyA3 (lpg0725).
- beta-D-Glucose 6-phosphate => D-Glucono-1,5-lactone 6-phosphate. beta-D-Glucose 6-phosphate + NAD+ <=> D-Glucono-1,5-lactone 6-phosphate + NADH + H+ (R10907, EC 1.1.1.363). Catalysed by glucose-6-phosphate 1-dehydrogenase: zwf.
- (S)-Malate <=> Pyruvate. (S)-Malate + NAD+ <=> Pyruvate + CO2 + NADH + H+ (R00214, EC 1.1.1.38). Catalysed by malate dehydrogenase (oxaloacetate-decarboxylating): sfcA (lpg1280), maeA (lpg2971).
- Acetate => Acetyl-CoA. ATP + Acetate + CoA <=> AMP + Diphosphate + Acetyl-CoA (R00235, EC 6.2.1.1). Catalysed by acetyl-CoA synthetase: acsB (lpg0127).
- 10-Formyltetrahydrofolate => 5,10-Methenyltetrahydrofolate. 5,10-Methenyltetrahydrofolate + H2O <=> 10-Formyltetrahydrofolate + H+ (R01655, EC 3.5.4.9). Catalysed by methylenetetrahydrofolate dehydrogenase (NADP+) / methenyltetrahydrofolate cyclohydrolase: folD (lpg1297).
- 5,10-Methenyltetrahydrofolate => 5,10-Methylenetetrahydrofolate. 5,10-Methylenetetrahydrofolate + NADP+ <=> 5,10-Methenyltetrahydrofolate + NADPH (R01220, EC 1.5.1.5). Catalysed by methylenetetrahydrofolate dehydrogenase (NADP+) / methenyltetrahydrofolate cyclohydrolase: folD.
- 3-Oxopropanoate => Acetyl-CoA. 3-Oxopropanoate + CoA + NAD+ <=> Acetyl-CoA + CO2 + NADH + H+ (R00705, EC 1.2.1.18, 1.2.1.27). Catalysed by malonate-semialdehyde dehydrogenase (acetylating) / methylmalonate-semialdehyde dehydrogenase: mmsA (lpg0129).
- 3-Oxopropanoate => Acetyl-CoA. 3-Oxopropanoate + CoA + NADP+ <=> Acetyl-CoA + CO2 + NADPH + H+ (R00706, EC 1.2.1.18). Catalysed by malonate-semialdehyde dehydrogenase (acetylating) / methylmalonate-semialdehyde dehydrogenase: mmsA.
- (S)-Malate <=> Pyruvate + CO2. (S)-Malate + NADP+ <=> Pyruvate + CO2 + NADPH + H+ (R00216, EC 1.1.1.40). Catalysed by malate dehydrogenase (oxaloacetate-decarboxylating)(NADP+): lpg0651.
- 3-Phosphonooxypyruvate => O-Phospho-L-serine. O-Phospho-L-serine + 2-Oxoglutarate <=> 3-Phosphonooxypyruvate + L-Glutamate (R04173, EC 2.6.1.52). Catalysed by phosphoserine aminotransferase: serC (lpg1418).
- O-Acetyl-L-serine + Hydrogen sulfide => L-Cysteine. O-Acetyl-L-serine + Hydrogen sulfide <=> L-Cysteine + Acetate (R00897, EC 2.5.1.47). Catalysed by cysteine synthase: lpg2951.
- D-Ribose 5-phosphate <=> 5-Phospho-alpha-D-ribose 1-diphosphate. ATP + D-Ribose 5-phosphate <=> AMP + 5-Phospho-alpha-D-ribose 1-diphosphate (R01049, EC 2.7.6.1). Catalysed by ribose-phosphate pyrophosphokinase: prsA (lpg0543), lpg1023.
- Pyruvate => Acetyl-CoA. Pyruvate + CoA + NAD+ <=> Acetyl-CoA + CO2 + NADH + H+ (R00209, EC 1.2.1.104). Catalysed by pyruvate dehydrogenase E1 component: aceE (lpg1504); dihydrolipoyl dehydrogenase: lpdA; pyruvate dehydrogenase E2 component (dihydrolipoyllysine-residue acetyltransferase): aceF (lpg1503).
- (S)-3-Hydroxybutanoyl-CoA <=> Acetoacetyl-CoA. (S)-3-Hydroxybutanoyl-CoA + NADP+ <=> Acetoacetyl-CoA + NADPH + H+ (R01976, EC 1.1.1.157). Catalysed by 3-hydroxybutyryl-CoA dehydrogenase: lpg1942.
- 2-Oxoglutarate => Succinyl-CoA. 2-Oxoglutarate + CoA + NAD+ <=> Succinyl-CoA + CO2 + NADH + H+ (R08549, EC 1.2.1.105). Catalysed by 2-oxoglutarate dehydrogenase E1 component: sucA; dihydrolipoyl dehydrogenase: lpdA; 2-oxoglutarate dehydrogenase E2 component (dihydrolipoamide succinyltransferase): sucB.
- alpha-D-Glucose 6-phosphate <=> beta-D-Fructose 6-phosphate (R02740, EC 5.3.1.9). Catalysed by glucose-6-phosphate isomerase: pgi.
- L-Serine => Ammonia + Pyruvate. L-Serine <=> Pyruvate + Ammonia (R00220, EC 4.3.1.17). Catalysed by L-serine dehydratase: sda-2 (lpg0790).
- Formate => CO2. Formate + NAD+ <=> H+ + CO2 + NADH (R00519, EC 1.17.1.9). Catalysed by formate dehydrogenase: lpg0283.

Modules complete in this genome
- Citrate cycle, first carbon oxidation, oxaloacetate => 2-oxoglutarate (M00010)
- Citrate cycle, second carbon oxidation, 2-oxoglutarate => oxaloacetate (M00011)
- Glycolysis, core module involving three-carbon compounds (M00002)
- PRPP biosynthesis, ribose-5P => PRPP (M00005)
- Glycolysis (Embden-Meyerhof pathway), glucose => pyruvate (M00001)
- Entner-Doudoroff pathway, glucose-6P => glyceraldehyde-3P + pyruvate (M00008)
- Citrate cycle (TCA cycle, Krebs cycle) (M00009)
- Glycine cleavage system (M00621)
- Phosphate acetyltransferase-acetate kinase pathway, acetyl-CoA => acetate (M00579)
- CAM (Crassulacean acid metabolism), dark (M00168)
- Pyruvate oxidation, pyruvate => acetyl-CoA (M00307)
- Methylcitrate cycle (M00982)
